One subsystem of SRR9206077.asm1 (Gibbons-Lab/2021_microbiome_course_data), a genome-scale metabolic model of an organism or community that the file does not name: 36 reactions and 15 genes.
The model file names no subsystems; reactions are grouped by the subsystem or pathway that their identifiers have in BiGG, VMH, KEGG or MetaCyc, so a group may be only a fragment of its pathway.

1. Acetyl-CoA carboxylase, EC 6.4.1.2
   Acetyl-CoA + ATP + Bicarbonate => ADP + H+ + Malonyl CoA + Phosphate  (cytosol)
   Genes: k141_30_63 or k141_64_23 or k141_64_24 or k141_82_50 or k141_82_51 or (k141_21_29 and k141_64_23) or (k141_64_23 and k141_64_24) or (k141_64_23 and k141_64_25) or (k141_64_23 and k141_82_52) or (k141_64_24 and k141_82_51) or (k141_21_29 and k141_64_23 and k141_64_25)
   Rhea 11308, 11309; KEGG R00742; MetaNetX MNXR95219

2. Malonyl-CoA-ACP transacylase, EC 2.3.1.-, 2.3.1.0, 2.3.1.39, 2.3.1.85, 2.3.1.86
   Acyl carrier protein + Malonyl CoA <=> Coenzyme A + Malonyl-[acyl-carrier protein]  (cytosol)
   Genes: k141_43_288 or (k141_110_59 and k141_43_288)
   KEGG R01626; MetaNetX MNXR101421

3. Acyl-CoA dehydrogenase (hexanoyl-CoA), EC 1.3.99.3
   Flavin adenine dinucleotide oxidized + Hexanoyl-CoA (n-C6:0CoA) <=> Flavin adenine dinucleotide reduced + Trans-Hex-2-enoyl-CoA  (cytosol)
   Genes: k141_35_3
   MetaNetX MNXR95303

4. 3-hydroxyacyl-CoA dehydratase (3-hydroxyhexanoyl-CoA), EC 4.2.1.17, 4.2.1.74
   (S)-3-Hydroxyhexanoyl-CoA <=> H2O + Trans-Hex-2-enoyl-CoA  (cytosol)
   Genes: k141_109_13
   Rhea 30547, 30548; KEGG R04749; MetaNetX MNXR97886

5. Acyl-CoA dehydrogenase (octanoyl-CoA), EC 1.3.3.6, 1.3.8.7, 1.3.8.8, 1.3.99.-, 1.3.99.3
   Flavin adenine dinucleotide oxidized + Octanoyl-CoA (n-C8:0CoA) <=> Flavin adenine dinucleotide reduced + Trans-Oct-2-enoyl-CoA  (cytosol)
   Genes: k141_35_3
   Rhea 30943, 30944; KEGG R03777; MetaNetX MNXR95304

6. 3-hydroxyacyl-CoA dehydratase (3-hydroxyoctanoyl-CoA), EC 4.2.1.17, 4.2.1.74
   (S)-3-Hydroxyoctanoyl-CoA <=> H2O + Trans-Oct-2-enoyl-CoA  (cytosol)
   Genes: k141_109_13
   Rhea 31199, 31200; KEGG R04746; MetaNetX MNXR97888

7. Acyl-CoA dehydrogenase (decanoyl-CoA), EC 1.3.99.3
   Decanoyl-CoA (n-C10:0CoA) + Flavin adenine dinucleotide oxidized <=> Trans-Dec-2-enoyl-CoA + Flavin adenine dinucleotide reduced  (cytosol)
   Genes: k141_35_3
   MetaNetX MNXR95298

8. 3-hydroxyacyl-CoA dehydratase (3-hydroxydecanoyl-CoA), EC 4.2.1.17, 4.2.1.74
   (S)-3-Hydroxydecanoyl-CoA <=> Trans-Dec-2-enoyl-CoA + H2O  (cytosol)
   Genes: k141_109_13
   Rhea 31191, 31192; KEGG R04744; MetaNetX MNXR97889

9. Acyl-CoA dehydrogenase (dodecanoyl-CoA), EC 1.3.3.6, 1.3.8.7, 1.3.8.8, 1.3.99.-, 1.3.99.3
   Dodecanoyl-CoA (n-C12:0CoA) + Flavin adenine dinucleotide oxidized <=> Trans-Dodec-2-enoyl-CoA + Flavin adenine dinucleotide reduced  (cytosol)
   Genes: k141_35_3
   Rhea 31039, 31040; KEGG R03857; MetaNetX MNXR95299

10. 3-hydroxyacyl-CoA dehydratase (3-hydroxydodecanoyl-CoA), EC 4.2.1.17, 4.2.1.74
   (S)-3-Hydroxydodecanoyl-CoA <=> Trans-Dodec-2-enoyl-CoA + H2O  (cytosol)
   Genes: k141_109_13
   Rhea 31075, 31076; KEGG R04170; MetaNetX MNXR97890

11. Acyl-CoA dehydrogenase (tetradecanoyl-CoA), EC 1.3.3.6, 1.3.8.7, 1.3.8.8, 1.3.8.9, 1.3.99.-, 1.3.99.3
   Flavin adenine dinucleotide oxidized + Tetradecanoyl-CoA (n-C14:0CoA) <=> Flavin adenine dinucleotide reduced + Trans-Tetradec-2-enoyl-CoA  (cytosol)
   Genes: k141_35_3
   Rhea 28358, 28359; KEGG R03990; MetaNetX MNXR95300

12. 3-cis-2-trans-enoyl-CoA isomerase, EC 5.3.3.8
   Tetradecenoyl-CoA (n-C14:1CoA) <=> Trans-Tetradec-2-enoyl-CoA  (cytosol)
   Genes: k141_109_13
   MetaNetX MNXR96940

13. 3-hydroxyacyl-CoA dehydratase (3-hydroxytetradecanoyl-CoA), EC 4.2.1.17, 4.2.1.74
   (S)-3-Hydroxytetradecanoyl-CoA <=> H2O + Trans-Tetradec-2-enoyl-CoA  (cytosol)
   Genes: k141_109_13
   Rhea 31171, 31172; KEGG R04740; MetaNetX MNXR97891

14. Acyl-CoA dehydrogenase (hexadecanoyl-CoA), EC 1.3.3.6, 1.3.8.7, 1.3.8.8, 1.3.8.9, 1.3.99.-, 1.3.99.3
   Flavin adenine dinucleotide oxidized + Palmitoyl-CoA (n-C16:0CoA) <=> Flavin adenine dinucleotide reduced + Trans-Hexadec-2-enoyl-CoA  (cytosol)
   Genes: k141_35_3
   Rhea 30747, 30748; KEGG R01279; MetaNetX MNXR95301

15. 3-cis-2-trans-enoyl-CoA isomerase, EC 5.3.3.8
   Hexadecenoyl-CoA (n-C16:1CoA) <=> Trans-Hexadec-2-enoyl-CoA  (cytosol)
   Genes: k141_109_13
   MetaNetX MNXR96941

16. 3-hydroxyacyl-CoA dehydratase (3-hydroxyhexadecanoyl-CoA), EC 4.2.1.17, 4.2.1.74
   (S)-3-Hydroxyhexadecanoyl-CoA <=> H2O + Trans-Hexadec-2-enoyl-CoA  (cytosol)
   Genes: k141_109_13
   Rhea 31163, 31164; KEGG R04738; MetaNetX MNXR97892

17. Acyl-CoA dehydrogenase (octadecanoyl-CoA)
   Flavin adenine dinucleotide oxidized + Stearoyl-CoA (n-C18:0CoA) <=> Flavin adenine dinucleotide reduced + Trans-Octadec-2-enoyl-CoA  (cytosol)
   Genes: k141_35_3
   Rhea 40843, 40844; MetaNetX MNXR95317

18. 3-cis-2-trans-enoyl-CoA isomerase, EC 5.3.3.8
   Octadecenoyl-CoA (n-C18:1CoA) <=> Trans-Octadec-2-enoyl-CoA  (cytosol)
   Genes: k141_109_13
   MetaNetX MNXR96942

19. 3-hydroxyacyl-CoA dehydratase (3-hydroxyoctadecanoyl-CoA), EC 4.2.1.134, 4.2.1.17
   (S)-3-Hydroxyoctadecanoyl-CoA <=> H2O + Trans-Octadec-2-enoyl-CoA  (cytosol)
   Genes: k141_109_13
   MetaNetX MNXR97893

20. 3-hydroxyacyl-CoA dehydratase (3-hydroxybutanoyl-CoA), EC 4.2.1.150, 4.2.1.17, 4.2.1.55
   (S)-3-Hydroxybutanoyl-CoA <=> Crotonoyl-CoA + H2O  (cytosol)
   Genes: k141_109_13
   Rhea 26558, 26559; KEGG R03026; MetaNetX MNXR97883

21. Acyl-CoA dehydrogenase (butanoyl-CoA)
   Crotonoyl-CoA + Flavin adenine dinucleotide reduced => Butanoyl-CoA + Flavin adenine dinucleotide oxidized  (cytosol)
   Genes: k141_35_1 or k141_35_2 or k141_35_3

22. Acetyl-CoA C-acyltransferase (butanoyl-CoA) (r), EC 2.3.1.16, 2.3.1.9
   Acetyl-CoA + Butanoyl-CoA <=> 3-Oxohexanoyl-CoA + Coenzyme A  (cytosol)
   Rhea 31111, 31112; KEGG R01177; MetaNetX MNXR95196

23. Acyl-CoA dehydrogenase (butanoyl-CoA), EC 1.3.3.6, 1.3.8.1, 1.3.8.7, 1.3.99.-, 1.3.99.3
   Butanoyl-CoA + Flavin adenine dinucleotide oxidized => Crotonoyl-CoA + Flavin adenine dinucleotide reduced  (cytosol)
   Genes: k141_35_3
   Rhea 24004, 24005; KEGG R01175; MetaNetX MNXR95302

24. 3-hydroxyacyl-CoA dehydrogenase (acetoacetyl-CoA), EC 1.1.1.35
   (S)-3-Hydroxybutanoyl-CoA + Nicotinamide adenine dinucleotide => Acetoacetyl-CoA + H+ + Nicotinamide adenine dinucleotide - reduced  (cytosol)
   Genes: k141_43_67
   Rhea 30799, 30800; KEGG R01975; MetaNetX MNXR100541

25. 3-hydroxyacyl-CoA dehydrogenase (3-oxohexanoyl-CoA), EC 1.1.1.211, 1.1.1.35
   (S)-3-Hydroxyhexanoyl-CoA + Nicotinamide adenine dinucleotide => 3-Oxohexanoyl-CoA + H+ + Nicotinamide adenine dinucleotide - reduced  (cytosol)
   Genes: k141_43_67
   Rhea 31143, 31144; KEGG R04748; MetaNetX MNXR100543

26. 3-hydroxyacyl-CoA dehydrogenase (3-oxooctanoyl-CoA), EC 1.1.1.211, 1.1.1.35
   (S)-3-Hydroxyoctanoyl-CoA + Nicotinamide adenine dinucleotide => 3-Oxooctanoyl-CoA + H+ + Nicotinamide adenine dinucleotide - reduced  (cytosol)
   Genes: k141_43_67
   Rhea 31195, 31196; KEGG R04745; MetaNetX MNXR100544

27. 3-hydroxyacyl-CoA dehydrogenase (3-oxodecanoyl-CoA), EC 1.1.1.211, 1.1.1.35
   (S)-3-Hydroxydecanoyl-CoA + Nicotinamide adenine dinucleotide => 3-Oxodecanoyl-CoA + H+ + Nicotinamide adenine dinucleotide - reduced  (cytosol)
   Genes: k141_43_67
   Rhea 31187, 31188; KEGG R04743; MetaNetX MNXR100545

28. 3-hydroxyacyl-CoA dehydrogenase (3-oxododecanoyl-CoA), EC 1.1.1.211, 1.1.1.35
   (S)-3-Hydroxydodecanoyl-CoA + Nicotinamide adenine dinucleotide => 3-Oxododecanoyl-CoA + H+ + Nicotinamide adenine dinucleotide - reduced  (cytosol)
   Genes: k141_43_67
   Rhea 31179, 31180; KEGG R04741; MetaNetX MNXR100546

29. 3-hydroxyacyl-CoA dehydrogenase (3-oxotetradecanoyl-CoA), EC 1.1.1.211, 1.1.1.35
   (S)-3-Hydroxytetradecanoyl-CoA + Nicotinamide adenine dinucleotide => 3-Oxotetradecanoyl-CoA + H+ + Nicotinamide adenine dinucleotide - reduced  (cytosol)
   Genes: k141_43_67
   Rhea 31167, 31168; KEGG R04739; MetaNetX MNXR100547

30. Acetyl-CoA C-acyltransferase (3-oxovaleryl-CoA)
   Acetyl-CoA + Propanoyl-CoA <=> 3-Ocopentanoyl-CoA + Coenzyme A  (cytosol)
   MetaNetX MNXR105195

31. 3-hydroxyacyl-CoA dehydrogenase (3-hydroxyacyl-CoA dehydrogenase (3-oxovaleryl-CoA))
   3-Ocopentanoyl-CoA + H+ + Nicotinamide adenine dinucleotide - reduced <=> 3-Hydroxypentoyl-CoA + Nicotinamide adenine dinucleotide  (cytosol)
   Genes: k141_43_67
   MetaNetX MNXR100745

32. 3-hydroxyacyl-CoA dehydratase (3-hydroxypentanoyl-CoA)
   3-Hydroxypentoyl-CoA <=> H2O + Pent-2-enoyl-CoA  (cytosol)
   Genes: k141_109_13
   MetaNetX MNXR105198

33. 3-hydroxyacyl-CoA dehydrogenase (3-oxohexadecanoyl-CoA), EC 1.1.1.211, 1.1.1.35
   3-Oxohexadecanoyl-CoA + H+ + Nicotinamide adenine dinucleotide - reduced <=> (S)-3-Hydroxyhexadecanoyl-CoA + Nicotinamide adenine dinucleotide  (cytosol)
   Rhea 31159, 31160; KEGG R04737; MetaNetX MNXR100548

34. 3-hydroxyacyl-CoA dehydrogenase (3-oxohexadecanoyl-CoA), EC 1.1.1.211, 1.1.1.35
   (S)-3-Hydroxyhexadecanoyl-CoA + Nicotinamide adenine dinucleotide => 3-Oxohexadecanoyl-CoA + H+ + Nicotinamide adenine dinucleotide - reduced  (cytosol)
   Genes: k141_43_67
   Rhea 31159, 31160; KEGG R04737; MetaNetX MNXR100548

35. 3-hydroxyacyl-CoA dehydrogenase (3-oxooctadecanoyl-CoA), peroxisomal, EC 1.1.1.35
   3-Oxooctadecanoyl-CoA + H+ + Nicotinamide adenine dinucleotide - reduced <=> (S)-3-Hydroxyoctadecanoyl-CoA + Nicotinamide adenine dinucleotide  (cytosol)
   MetaNetX MNXR100549

36. 3-hydroxyacyl-CoA dehydrogenase (3-oxooctadecanoyl-CoA), EC 1.1.1.35
   (S)-3-Hydroxyoctadecanoyl-CoA + Nicotinamide adenine dinucleotide => 3-Oxooctadecanoyl-CoA + H+ + Nicotinamide adenine dinucleotide - reduced  (cytosol)
   Genes: k141_109_13
   MetaNetX MNXR100549

Genes: k141_30_63, k141_64_23, k141_64_24, k141_82_50, k141_82_51, k141_21_29, k141_64_25, k141_82_52, k141_35_3, k141_35_1, k141_35_2, k141_109_13, k141_43_67, k141_43_288, k141_110_59

Subsystem: Membrane Lipid Metabolism